Alanine, aspartate and glutamate metabolism in Bifidobacterium gallinarum == saeculare  (metagenomic species pangenome msp_0878)
Subsystem of Gut microbiome atlas model msp_0878, a genome-scale metabolic model of Bifidobacterium gallinarum == saeculare  (metagenomic species pangenome msp_0878). It holds 13 reactions.
The model file names no subsystems; reactions are grouped by the subsystem or pathway that their identifiers have in BiGG, VMH, KEGG or MetaCyc, so a group may be only a fragment of its pathway.

- NADPH + NH3 + 2-Oxoglutarate + H+ -> H2O + NADP + L-Glutamate in the cytosol. L-Glutamate:NADP+ oxidoreductase (deaminating) (EC 1.4.1.3, 1.4.1.4), no gene assigned.
- ATP + NH3 + L-Glutamate -> ADP + Phosphate + L-Glutamine + H+ in the cytosol. L-Glutamate:ammonia ligase (ADP-forming) (EC 6.3.1.2), no gene assigned.
- NADPH + 2-Oxoglutarate + L-Glutamine + H+ -> NADP + 2 L-Glutamate in the cytosol. L-Glutamate:NADP+ oxidoreductase (transaminating) (EC 1.4.1.13), no gene assigned.
- 2-Oxoglutarate + L-Alanine <-> Pyruvate + L-Glutamate in the cytosol. L-Alanine:2-oxoglutarate aminotransferase (EC 2.6.1.2), no gene assigned.
- 2-Oxoglutarate + L-Aspartate <-> L-Glutamate + Oxaloacetate in the cytosol. L-Aspartate:2-oxoglutarate aminotransferase (EC 2.6.1.1), no gene assigned.
- 2-Oxoglutarate + GABA <-> L-Glutamate + 4-Oxobutanoate in the cytosol. 4-Aminobutanoate:2-oxoglutarate aminotransferase (EC 2.6.1.19), no gene assigned.
- H2O + L-Glutamine -> NH3 + L-Glutamate in the cytosol. L-Glutamine amidohydrolase (EC 3.5.1.2, 3.5.1.38, 6.3.5.5), no gene assigned.
- H2O + ATP + L-Aspartate + L-Glutamine -> PPi + AMP + L-Glutamate + L-Asparagine in the cytosol. L-aspartate:L-glutamine amido-ligase (AMP-forming) (EC 6.3.5.4), no gene assigned.
- L-Glutamine + D-fructose-6-phosphate -> L-Glutamate + D-Glucosamine phosphate in the cytosol. L-Glutamine:D-fructose-6-phosphate aminotransferase (hexose (EC 2.6.1.16), no gene assigned.
- L-Aspartate -> NH3 + Fumarate in the cytosol. L-Aspartate ammonia-lyase (EC 3.5.1.38, 4.3.1.1), no gene assigned.
- L-Aspartate <-> D-Aspartate in the cytosol. L-Aspartate racemase (EC 5.1.1.13), no gene assigned.
- ATP + L-Aspartate + Citrulline <-> PPi + AMP + L-Argininosuccinate in the cytosol. L-Citrulline:L-aspartate ligase (AMP-forming) (EC 6.3.4.5), no gene assigned.
- L-Argininosuccinate -> L-Arginine + Fumarate in the cytosol. N-(L-Argininosuccinate) arginie-lyase (EC 4.3.2.1), no gene assigned.